1134454.3 (emmamglass/ProbioticsAndWomensHealth): Porphyrin and chlorophyll metabolism
Organism: Cutibacterium acnes HL096PA1
41 reactions and 53 genes.
The model file names no subsystems; reactions are grouped by the subsystem or pathway that their identifiers have in BiGG, VMH, KEGG or MetaCyc, so a group may be only a fragment of its pathway.
Gene identifiers with a prefix, such as lgo:JCM16774_2166, appear to be sequence matches in KEGG and can belong to other species.

- Co2+ + Sirohydrochlorin ⇌ Cobalt-precorrin 2 + 2 H+ in the cytosol. Anaerobic Cobalt Chelatase (EC 4.99.1.3), encoded by lgo:JCM16774_2166 or stsi:A4E84_09375 or kal:KALB_1452 or pak:HMPREF0675_3456.
- S-Adenosyl-L-methionine + Cobalt-precorrin 2 ⇌ Cobalt-factor III + S-Adenosyl-homocysteine + H+ in the cytosol. S-adenosyl-L-methionine:cobalt-factor-II C20-methyltransferase (EC 2.1.1.151), encoded by pak:HMPREF0675_3453.
- 2 S-Adenosyl-L-methionine + UroporphyrinogenIII ⇌ 2 S-Adenosyl-homocysteine + Precorrin 2 + H+ in the cytosol. Uroporphyrinogen Methyltransferase (EC 2.1.1.107), encoded by pac:PPA0323 or pak:HMPREF0675_3473 or fll:EI427_04130.
- Precorrin 3B + S-Adenosyl-L-methionine ⇌ Precorrin 4 + S-Adenosyl-homocysteine + 2 H+ in the cytosol. S-Adenosyl-L-methionine:precorrin-3B C17-methyltransferase (EC 2.1.1.131), encoded by pak:HMPREF0675_3455.
- Cobalt-precorrin 3 + S-Adenosyl-L-methionine ⇌ Cobalt-precorrin 4 + S-Adenosyl-homocysteine + H+ in the cytosol. precorrin-3B C17-methyltransferase (EC 2.1.1.131), encoded by pak:HMPREF0675_3455.
- Precorrin 6B + 2 S-Adenosyl-L-methionine ⇌ Precorrin 8 + CO2 + 2 S-Adenosyl-homocysteine + 2 H+ in the cytosol. S-Adenosyl-L-Methionine:1-Precorrin-6Y C5,15-Methyltransferase (C-12-Decarboxylating) (EC 2.1.1.132), encoded by pac:PPA0436.
- S-Adenosyl-L-methionine + Cobalt-precorrin 5B ⇌ S-Adenosyl-homocysteine + H+ + Cobalt-precorrin 6 in the cytosol. S-Adenosyl-L-Methionine:Cobalt-Precorrin-5B (C1)-Methyltransferase (EC 2.1.1.195), encoded by fpa:FPR_29210 or pth:PTH_0951 or fpr:FP2_02770.
- S-Adenosyl-L-methionine + Precorrin 4 ⇌ Precorrin 5 + S-Adenosyl-homocysteine + H+ in the cytosol. S-adenosyl-L-methionine:precorrin-4 C11 methyltransferase (EC 2.1.1.133), encoded by pak:HMPREF0675_3454.
- S-Adenosyl-L-methionine + Cobalt-precorrin 4 ⇌ S-Adenosyl-homocysteine + Cobalt-precorrin 5 in the cytosol. Precorrin-4 C11-Methyltransferase (EC 2.1.1.133), encoded by pak:HMPREF0675_3454.
- H2O + S-Adenosyl-L-methionine + Precorrin 5 ⇌ S-Adenosyl-homocysteine + Acetate + 2 H+ + Precorrin 6A in the cytosol. Precorrin 5 <=> Precorrin 6X (EC 2.1.1.152), encoded by pak:HMPREF0675_4977.
- S-Adenosyl-L-methionine + Precorrin 2 ⇌ Precorrin 3A + S-Adenosyl-homocysteine + H+ in the cytosol. S-Adenosyl-L-methionine:precorrin-4 C20-methyltransferase (EC 2.1.1.130), encoded by pak:HMPREF0675_3453.
- Precorrin 6B + NADP ⇌ Precorrin 6A + NADPH + H+ in the cytosol. precorrin-6Y:NADP+ oxidoreductase (EC 1.3.1.54), encoded by pak:HMPREF0675_3474.
- Cobalt-precorrin 5 + H2O ⇌ Cobalt-precorrin 5B + H+ + Acetaldehyde in the cytosol. Cobalt-Precorrin5A Hydrolase (EC 3.7.1.12), encoded by pak:HMPREF0675_3455.
- Cobalt-precorrin 6 + NADPH + 2 H+ ⇌ Cobalt-precorrin 6B + NADP in the cytosol. precorrin-6A reductase (EC 1.3.1.54), encoded by pak:HMPREF0675_3474.
- Precorrin 8 + 3 H+ ⇌ Hydrogenobyrinate in the cytosol. Precorrin 8X 11,12-methylmutase (EC 5.4.1.2, 5.4.99.61), encoded by pach:PAGK_0445.
- 2 H2O + 2 ATP + 2 L-Glutamine + Hydrogenobyrinate ⇌ 2 ADP + 2 Phosphate + 2 L-Glutamate + 2 H+ + Hydrogenobyrinate diamide in the cytosol. rxn06887 (EC 6.3.5.9), encoded by pak:HMPREF0675_3472.
- Adenosyl cobyrinate diamide + 4 H2O + 4 ATP + 4 L-Glutamine ⇌ Adenosylcobyric acid + 4 ADP + 4 Phosphate + 4 L-Glutamate + 4 H+ in the cytosol. adenosylcobyric acid synthase (glutamine-hydrolysing) (EC 6.3.5.10), encoded by pac:PPA0419 or sal:Sala_2756.
- 2 H2O + 2 ATP + 2 L-Glutamine + Cobyrinate ⇌ 2 ADP + 2 Phosphate + 2 L-Glutamate + 2 H+ + Cob(II)yrinate diamide in the cytosol. Cobyrinate:L-Glutamine Amido-Ligase (Adp-Forming) (EC 6.3.5.11), encoded by pak:HMPREF0675_3472.
- Hydrogenobyrinate diamide + H2O + ATP + Co2+ ⇌ Cob(II)yrinate diamide + ADP + Phosphate + 5 H+ in the cytosol. Hydrogenobyrinic-Acid-A,C-Diamide:Cobalt Cobalt-Ligase (Adp-Forming) (EC 6.6.1.2), encoded by pav:TIA2EST22_03995 or pach:PAGK_0102 or pra:PALO_10095.
- (R)-1-Aminopropan-2-yl phosphate + Adenosylcobyric acid + ATP ⇌ Adenosyl cobinamide phosphate + ADP + Phosphate + H+ in the cytosol. Adenosylcobinamide-Phosphate Synthase (EC 6.3.1.10), encoded by pak:HMPREF0675_3451.
- 1-Aminopropan-2-ol + ATP + Adenosylcobyric acid ⇌ Adenosyl cobinamide + ADP + Phosphate + H+ in the cytosol. adenosylcobyric acid:(R)-1-aminopropan-2-ol ligase (ADP-forming) (EC 6.3.1.10), encoded by pak:HMPREF0675_3451.
- Cobinamide + ATP ⇌ Triphosphate + Adenosyl cobinamide in the cytosol. ATP:cobinamide Cobeta-adenosyltransferase (EC 2.5.1.17), encoded by pac:PPA0437 or pac:PPA1236.
- Cob(I)yrinate diamide + ATP ⇌ Adenosyl cobyrinate diamide + Triphosphate in the cytosol. ATP:cob(I)yrinic acid-a,c-diamide Cobeta-adenosyltransferase (EC 2.5.1.17), encoded by pac:PPA0437 or pac:PPA1236.
- Cbl + ATP ⇌ Calomide + Triphosphate in the cytosol. Atp:Cob(I)Alamin Co-Beta-Adenosyltransferase (EC 2.5.1.17), encoded by pac:PPA0437 or pac:PPA1236.
- Adenosylcobinamide-GDP + alpha-Ribazole ⇌ H+ + GMP + Calomide in the cytosol. Cobs (EC 2.7.8.26), encoded by pak:HMPREF0675_3476.
- Dimethylbenzimidazole + Nicotinate ribonucleotide ⇌ Niacin + H+ + alpha-Ribazole 5'-phosphate in the cytosol. CobT (EC 2.4.2.21), encoded by pak:HMPREF0675_4010 or bpl:BURPS1106A_1037 or pak:HMPREF0675_3475 or bpsa:BBU_1201.
- alpha-Ribazole 5'-phosphate + H2O → alpha-Ribazole + Phosphate in the cytosol. alpha-ribazole 5-phosphate phosphatase (EC 3.1.3.73), encoded by mhas:MHAS_01469 or tsm:ASU32_15100.
- Cobalt-precorrin 8 ⇌ Cobyrinate + H+ in the cytosol. precorrin-8X methylmutase (EC 5.4.1.2, 5.4.99.60), encoded by pach:PAGK_0445.
- Protochlorophyllide + H2O + ATP + H+ ⇌ Chlorophyllide + ADP + Phosphate in the cytosol. Atp-Dependent Ferredoxin:Protochlorophyllide-A 7,8-Oxidoreductase (EC 1.18.-.-, 1.3.7.7), encoded by pvi:Cvib_0283.
- UroporphyrinogenI + 4 H+ → CoproporphyrinogenI + 4 CO2 in the cytosol. RXN-10642 (EC 4.1.1.37), encoded by pak:HMPREF0675_3349.
- L-Glutamate1-semialdehyde ⇌ 5-Aminolevulinate in the cytosol. (S)-4-Amino-5-oxopentanoate 4,5-aminomutase (EC 5.4.3.8), encoded by ckp:ckrop_1905 or pak:HMPREF0675_3344.
- 2 5-Aminolevulinate → Porphobilinogen + 2 H2O + H+ in the cytosol. 5-Aminolevulinate hydro-lyase(adding 5-aminolevulinate and (EC 4.2.1.24), encoded by pak:HMPREF0675_3345.
- H2O + 4 Porphobilinogen → 4 NH3 + Hydroxymethylbilane in the cytosol. (4-[2-carboxyethyl]-3-[carboxymethyl]pyrrol-2-yl)methyltransferase (hydrolysing) (EC 2.5.1.61, 4.3.1.8), encoded by pav:TIA2EST22_01535.
- Hydroxymethylbilane ⇌ UroporphyrinogenIII + H2O in the cytosol. Hydroxymethylbilane hydro-lyase(cyclizing) (EC 4.2.1.75), encoded by pak:HMPREF0675_3346 or pac:PPA0323.
- 4 H+ + UroporphyrinogenIII → 4 CO2 + CoproporphyrinogenIII in the cytosol. Uroporphyrinogen Iii Decarboxylase (EC 4.1.1.37), encoded by pak:HMPREF0675_3349.
- CoproporphyrinogenIII + 2 S-Adenosyl-L-methionine ⇌ 2 L-Methionine + 2 5'-Deoxyadenosine + 2 CO2 + ProtoporphyrinogenIX in the cytosol. Coproporphyrinogen-Iii:S-Adenosyl-L-Methionine Oxidoreductase(Decarboxylating) (EC 1.3.98.3, 1.3.99.22), encoded by dca:Desca_1885.
- 2 ProtoporphyrinogenIX + 3 O2 ⇌ 2 Protoporphyrin + 6 H2O in the cytosol. Protoporphyrinogen Oxidase (Ppox) (EC 1.3.3.4), encoded by pax:TIA2EST36_10160 or pak:HMPREF0675_3348 or masz:C9I28_14880.
- Mg + H2O + ATP + Protoporphyrin ⇌ Mg-protoporphyrin IX + ADP + Phosphate + 3 H+ in the cytosol. Magnesium-protoporphyrin IX chelatase (EC 6.6.1.1), encoded by pach:PAGK_0101 or mass:CR152_27465 or pak:HMPREF0675_3859 or pax:TIA2EST36_03950 or mka:MK0192 or pach:PAGK_0100.
- Fe2+ + Protoporphyrin ⇌ Heme + 2 H+ in the cytosol. FCLT (EC 4.99.1.1), encoded by pak:HMPREF0675_3351.
- Heme + H2O + Farnesyldiphosphate ⇌ hemeO + PPi + H+ in the cytosol. Heme O Biosynthesis (EC 2.5.1.-), encoded by pach:PAGK_0620.
- O2 + 4 H+ + 4 Fe2+ ⇌ 4 fe3 + 2 H2O in the cytosol. Ferroxidase, Iron Ii:Oxygen Oxidoreductase (EC 1.16.3.1), encoded by noo:FE634_09205.

Genes: lgo:JCM16774_2166, stsi:A4E84_09375, kal:KALB_1452, pak:HMPREF0675_3456, pak:HMPREF0675_3345, pak:HMPREF0675_3346, pac:PPA0323, pak:HMPREF0675_3451, mhas:MHAS_01469, tsm:ASU32_15100, pak:HMPREF0675_3473, fll:EI427_04130, pac:PPA0419, sal:Sala_2756, pak:HMPREF0675_4010, bpl:BURPS1106A_1037, pak:HMPREF0675_3475, bpsa:BBU_1201, pav:TIA2EST22_03995, pach:PAGK_0102, pra:PALO_10095, pach:PAGK_0445, pax:TIA2EST36_10160, pak:HMPREF0675_3348, masz:C9I28_14880, pak:HMPREF0675_3474, pac:PPA0437, pac:PPA1236, pvi:Cvib_0283, dca:Desca_1885, pach:PAGK_0620, pak:HMPREF0675_3349, pach:PAGK_0101, mass:CR152_27465, pak:HMPREF0675_3859, pax:TIA2EST36_03950, mka:MK0192, pach:PAGK_0100, pak:HMPREF0675_3455, pak:HMPREF0675_3472, pac:PPA0436, fpa:FPR_29210, pth:PTH_0951, fpr:FP2_02770, pak:HMPREF0675_3454, pav:TIA2EST22_01535, ckp:ckrop_1905, pak:HMPREF0675_3344, pak:HMPREF0675_3351, pak:HMPREF0675_4977, noo:FE634_09205, pak:HMPREF0675_3476, pak:HMPREF0675_3453